A KEGG organism pathway
Organism: Salmonella enterica subsp. enterica serovar Enteritidis P125109 (Prokaryotes > Bacteria > Enterobacteria > Salmonella)
Derived from the reference map by orthology, which does not show that the pathway is active here.

Interactions and regulation (reference wiring, genes placed by orthology):
Key: -> activation, -| inhibition, => induced expression, =| repressed expression, --- binding, -+- dissociation, ..> indirect effect, -/- lost interaction, ... state change.
nifS -> sseA
nifS -> yhhP
yhhP -> yheN
yheN -> yheM; yccK
yccK -> trmU (binding/association)
moaD --- moeB
moaD -> moaE
nifS -> moeB
yheL -> yheM
nifS -> thiI
thiI --- thiF
SEN3947 [thiS] -> thiF

Genes:
nifS (SEN2523): Cysteine desulfurase [K04487; EC 2.8.1.7]
sseA (SEN2513): putative thiosulfate sulfurtransferase [K01011; EC 2.8.1.1, 2.8.1.2]
yhhP (SEN3401): conserved hypothetical protein [K04085; EC 2.8.1.-]
yheL (SEN3277): conserved hypothetical protein [K07237]
yheM (SEN3278): conserved hypothetical protein [K07236]
yheN (SEN3279): conserved hypothetical protein [K07235; EC 2.8.1.-]
yccK (SEN0949): hypothetical protein in helD-serT intergenic region [K11179; EC 2.8.1.-]
trmU (SEN1815): tRNA (5-methylaminomethyl-2-thiouridylate)-methyltransferase [K00566; EC 2.8.1.13]
moaE (SEN0752): molybdopterin converting factor, subunit 2 [K03635; EC 2.8.1.12]
moaA (SEN0748): molybdenum cofactor biosynthesis protein A [K03639; EC 4.1.99.22]
moaD (SEN0751): molybdopterin converting factor, subunit 1 [K03636]
moeB (SEN0791): molybdopterin biosynthesis MoeB protein [K21029; EC 2.7.7.80]
moaC (SEN0750): molybdenum cofactor biosynthesis protein C [K03637; EC 4.6.1.17]
mog (SEN0007): molybdopterin biosynthesis Mog protein [K03831; EC 2.7.7.75]
moaB (SEN0749): molybdenum cofactor biosynthesis protein B [K03638; EC 2.7.7.75]
thiI (SEN0407): thiamine biosynthesis protein ThiI [K03151; EC 2.8.1.4]
SEN3947: thiamine biosynthesis protein [K03154]
thiF (SEN3948): thiamine biosynthesis protein [K03148; EC 2.7.7.73]

The pathway described above: Sulfur relay system - Salmonella enterica subsp. enterica serovar Enteritidis P125109
KEGG pathway set04122
Class: Genetic Information Processing > Folding, sorting and degradation
